One subsystem of Recon4_BRCA (SysBioChalmers/EnzymeConstrained_humanModels), a genome-scale metabolic model of Homo sapiens: 20 reactions and 35 genes.

1. HMR_0001, EC 3.1.1.34, 3.1.1.23
   chylomicron -> chylomicron remnant + 77243 TAG-chylomicron pool  (extracellular)
   Genes: MGLL or ABHD12 or SDC1 or HSPG2 or ABHD6 or LPL

2. Lipoprotein Lipase, EC 3.1.1.34
   H2O + TAG-chylomicron pool -> 1,2-diacylglycerol-chylomicron pool + fatty acid-chylomicron pool  (extracellular)
   Genes: LPL

3. Triacylglycerol Lipase, EC 3.1.1.3
   1,2-diacylglycerol-chylomicron pool + H2O -> 1-acylglycerol-chylomicron pool + fatty acid-chylomicron pool  (extracellular)
   Genes: PNPLA4 or LIPE or PNPLA3 or LIPG or AADAC or DAGLA or DAGLB or LIPC or CEL or PNLIP or PNPLA2 or LIPF or PNLIPRP1 or PNLIPRP3

4. HMR_0005, EC 3.1.1.23
   1-acylglycerol-chylomicron pool + H2O -> fatty acid-LD-TG1 pool + glycerol  (cytosol)
   Genes: MGLL or ABHD12 or ABHD6

5. HMR_0449, EC 1.1.5.3
   FAD + sn-glycerol-3-phosphate -> DHAP + FADH2  (mitochondria)
   Genes: GPD2

6. HMR_0668, EC 3.1.1.3
   1,2-diacylglycerol-LD-PI pool + H2O -> 1-acylglycerol-LD-PI pool + fatty acid-LD-PI pool  (cytosol)
   Genes: PNPLA4 or LIPE or PNPLA3 or LIPG or AADAC or DAGLA or DAGLB or LIPC or CEL or PNLIP or PNPLA2 or LIPF or PNLIPRP1 or PNLIPRP3

7. HMR_0683, EC 3.1.1.23
   1-acylglycerol-LD-PI pool + H2O -> fatty acid-LD-PI pool + glycerol  (cytosol)
   Genes: MGLL or ABHD12 or ABHD6

8. HMR_0669, EC 3.1.1.3
   1,2-diacylglycerol-LD-PC pool + H2O -> 1-acylglycerol-LD-PC pool + fatty acid-LD-PC pool  (cytosol)
   Genes: PNPLA4 or LIPE or PNPLA3 or LIPG or AADAC or DAGLA or DAGLB or LIPC or CEL or PNLIP or PNPLA2 or LIPF or PNLIPRP1 or PNLIPRP3

9. HMR_0680, EC 3.1.1.23
   1-acylglycerol-LD-PC pool + H2O -> fatty acid-LD-PC pool + glycerol  (cytosol)
   Genes: MGLL or ABHD12 or ABHD6

10. HMR_0670, EC 3.1.1.3
   1,2-diacylglycerol-LD-PE pool + H2O -> 1-acylglycerol-LD-PE pool + fatty acid-LD-PE pool  (cytosol)
   Genes: PNPLA4 or LIPE or PNPLA3 or LIPG or AADAC or DAGLA or DAGLB or LIPC or CEL or PNLIP or PNPLA2 or LIPF or PNLIPRP1 or PNLIPRP3

11. HMR_0681, EC 3.1.1.23
   1-acylglycerol-LD-PE pool + H2O -> fatty acid-LD-PE pool + glycerol  (cytosol)
   Genes: MGLL or ABHD12 or ABHD6

12. HMR_0671, EC 3.1.1.3
   1,2-diacylglycerol-LD-PS pool + H2O -> 1-acylglycerol-LD-PS pool + fatty acid-LD-PS pool  (cytosol)
   Genes: PNPLA4 or LIPE or PNPLA3 or LIPG or AADAC or DAGLA or DAGLB or LIPC or CEL or PNLIP or PNPLA2 or LIPF or PNLIPRP1 or PNLIPRP3

13. HMR_0682, EC 3.1.1.23
   1-acylglycerol-LD-PS pool + H2O -> fatty acid-LD-PS pool + glycerol  (cytosol)
   Genes: MGLL or ABHD12 or ABHD6

14. Triacylglycerol Lipase, EC 3.1.1.3
   1,2-diacylglycerol-LD-SM pool + H2O -> 1-acylglycerol-LD-SM pool + fatty acid-LD-SM pool  (cytosol)
   Genes: PNPLA4 or LIPE or PNPLA3 or LIPG or AADAC or DAGLA or DAGLB or LIPC or CEL or PNLIP or PNPLA2 or LIPF or PNLIPRP1 or PNLIPRP3

15. HMR_7588, EC 2.3.1.42
   acyl-CoA-LD-TG2 pool + DHAP -> acylglycerone-phosphate + CoA  (cytosol)
   Genes: GNPAT

16. HMR_0604, EC 2.7.1.107
   1,2-diacylglycerol-LD-TAG pool + ATP -> ADP + phosphatidate-LD-TAG pool  (cytosol)
   Genes: DGKG or DGKA or DGKD or DGKH or DGKQ or DGKZ or DGKE or DGKI

17. HMR_0605, EC 2.3.1.20, 2.3.1.22
   1,2-diacylglycerol-LD-TAG pool + acyl-CoA-LD-TG3 pool -> CoA + TAG-LD pool  (cytosol)
   Genes: DGAT2 or MOGAT3 or MOGAT1 or MOGAT2 or DGAT1

18. HMR_0665, EC 3.1.1.3
   H2O + TAG-LD pool -> 1,2-diacylglycerol-LD-TAG pool + fatty acid-LD-TG3 pool  (cytosol)
   Genes: PNPLA4 or LIPE or PNPLA3 or LIPG or AADAC or DAGLA or DAGLB or LIPC or CEL or PNLIP or PNPLA2 or LIPF or PNLIPRP1 or PNLIPRP3

19. HMR_0667, EC 3.1.1.3
   1,2-diacylglycerol-LD-TAG pool + H2O -> 1-acylglycerol-LD-TG1 pool + fatty acid-LD-TG2 pool  (cytosol)
   Genes: PNPLA4 or LIPE or PNPLA3 or LIPG or AADAC or DAGLA or DAGLB or LIPC or CEL or PNLIP or PNPLA2 or LIPF or PNLIPRP1 or PNLIPRP3

20. HMR_0679, EC 3.1.1.23
   1-acylglycerol-LD-TG1 pool + H2O -> fatty acid-LD-TG1 pool + glycerol  (cytosol)
   Genes: MGLL or ABHD12 or ABHD6

Genes: MGLL, ABHD12, SDC1, HSPG2, ABHD6, LPL, PNPLA4, LIPE, PNPLA3, LIPG, AADAC, DAGLA, DAGLB, LIPC, CEL, PNLIP, PNPLA2, LIPF, PNLIPRP1, PNLIPRP3, GPD2, DGKG, DGKA, DGKD, DGKH, DGKQ, DGKZ, DGKE, DGKI, DGAT2, MOGAT3, MOGAT1, MOGAT2, DGAT1, GNPAT

Subsystem: Acylglycerides metabolism